# Biosynthesis of secondary metabolites - Maribacter hydrothermalis (part 2 of 2)
KEGG pathway mart01110
Organism: Maribacter hydrothermalis (Prokaryotes > Bacteria > Bacteroidota > Maribacter)
Projected from a reference pathway through KEGG orthologs, so not all of it need apply to this organism.

## Further reactions
  Phoenicoxanthin <=> Astaxanthin. Phoenicoxanthin + 2 Reduced ferredoxin + H+ + Oxygen <=> Astaxanthin + 2 Oxidized ferredoxin + H2O (R07572, EC 1.14.15.24). Catalysed by beta-carotene 3-hydroxylase: BTR34_13870.
  L-Arogenate <=> L-Phenylalanine. L-Arogenate <=> L-Phenylalanine + H2O + CO2 (R00691, EC 4.2.1.51). Catalysed by prephenate dehydratase: BTR34_04365.
  L-Histidine => Hercynine. L-Histidine + 3 S-Adenosyl-L-methionine + H+ <=> Hercynine + 3 S-Adenosyl-L-homocysteine (R01169, EC 2.1.1.44). Catalysed by L-histidine Nalpha-methyltransferase: BTR34_04565.
  trans,trans-Farnesyl diphosphate <=> di-trans,poly-cis-Undecaprenyl diphosphate. trans,trans-Farnesyl diphosphate + 8 Isopentenyl diphosphate <=> di-trans,poly-cis-Undecaprenyl diphosphate + 8 Diphosphate (R06447, EC 2.5.1.31). Catalysed by undecaprenyl diphosphate synthase: BTR34_11390.
  trans,trans-Farnesyl diphosphate <=> all-trans-Octaprenyl diphosphate. trans,trans-Farnesyl diphosphate + 5 Isopentenyl diphosphate <=> all-trans-Octaprenyl diphosphate + 5 Diphosphate (R09248, EC 2.5.1.90). Catalysed by octaprenyl-diphosphate synthase: BTR34_04290.
  S-Farnesyl protein <=> Protein C-terminal S-farnesyl-L-cysteine. S-Farnesyl protein + H2O <=> Protein C-terminal S-farnesyl-L-cysteine + Peptide (R09845, EC 3.4.24.84). Catalysed by STE24 endopeptidase: BTR34_14345.
  Acyl-carrier protein + Malonyl-CoA <=> Malonyl-[acyl-carrier protein]. Malonyl-CoA + Acyl-carrier protein <=> CoA + Malonyl-[acyl-carrier protein] (R01626, EC 2.3.1.39). Catalysed by [acyl-carrier-protein] S-malonyltransferase: BTR34_11260.
  Acetyl-CoA <=> Malonyl-CoA. ATP + Acetyl-CoA + HCO3- <=> ADP + Orthophosphate + Malonyl-CoA (R00742, EC 6.4.1.2). Catalysed by acetyl-CoA carboxylase, biotin carboxylase subunit: BTR34_07870; acetyl-CoA carboxylase carboxyl transferase subunit alpha: BTR34_14070; acetyl-CoA carboxylase carboxyl transferase subunit beta: BTR34_03975; acetyl-CoA carboxylase biotin carboxyl carrier protein: BTR34_07875.
  Acetate <=> Acetyl-CoA. ATP + Acetate + CoA <=> AMP + Diphosphate + Acetyl-CoA (R00235, EC 6.2.1.1). Catalysed by acetyl-CoA synthetase: BTR34_14560.
  Propanoyl-CoA + Acetyl-CoA <=> 2-Methylacetoacetyl-CoA. Propanoyl-CoA + Acetyl-CoA <=> CoA + 2-Methylacetoacetyl-CoA (R00927, EC 2.3.1.16). Catalysed by acetyl-CoA acyltransferase: BTR34_00500.
  Acetaldehyde <=> Acetate. Acetaldehyde + NADP+ + H2O <=> Acetate + NADPH + H+ (R00711, EC 1.2.1.-). Catalysed by aldehyde dehydrogenase: BTR34_12580.
  Malonyl-CoA <=> Dodecanoyl-[acyl-carrier protein]. Malonyl-CoA + Acetyl-CoA <=> Dodecanoyl-[acyl-carrier protein] (R11671). Catalysed by 3-oxoacyl-[acyl-carrier protein] reductase: BTR34_00110, BTR34_11545, BTR34_16910; enoyl-[acyl-carrier protein] reductase I: BTR34_18340; [acyl-carrier-protein] S-malonyltransferase: BTR34_11260.
  L-Aspartate <=> Oxaloacetate. L-Aspartate + 2-Oxoglutarate <=> Oxaloacetate + L-Glutamate (R00355, EC 2.6.1.1). Catalysed by aspartate aminotransferase: BTR34_03635, BTR34_03935.
  Oxaloacetate <=> Phosphoenolpyruvate. ATP + Oxaloacetate <=> ADP + Phosphoenolpyruvate + CO2 (R00341, EC 4.1.1.49). Catalysed by phosphoenolpyruvate carboxykinase (ATP): BTR34_06615.
  Pyruvate <=> Phosphoenolpyruvate. ATP + Pyruvate <=> ADP + Phosphoenolpyruvate (R00200, EC 2.7.1.40). Catalysed by pyruvate kinase: BTR34_07580, BTR34_11525.
  Pyruvate <=> Acetyl-CoA. Pyruvate + CoA + NAD+ <=> Acetyl-CoA + CO2 + NADH + H+ (R00209, EC 1.2.1.104). Catalysed by pyruvate dehydrogenase E1 component subunit alpha: BTR34_04640; pyruvate dehydrogenase E1 component subunit beta: BTR34_04530; dihydrolipoyl dehydrogenase: BTR34_02760, BTR34_15595; pyruvate dehydrogenase E2 component (dihydrolipoyllysine-residue acetyltransferase): BTR34_04635.
  Sinapyl alcohol <=> Syringyl lignin (R03919, EC 1.11.1.21). Catalysed by catalase-peroxidase: BTR34_08305.
  3,4-Dihydroxy-L-phenylalanine <=> Dopamine. 3,4-Dihydroxy-L-phenylalanine <=> Dopamine + CO2 (R02080, EC 4.1.1.28). Catalysed by aromatic-L-amino-acid/L-tryptophan decarboxylase: BTR34_05280.
  L-Tyrosine <=> 3-(4-Hydroxyphenyl)pyruvate. L-Tyrosine + 2-Oxoglutarate <=> 3-(4-Hydroxyphenyl)pyruvate + L-Glutamate (R00734, EC 2.6.1.1, 2.6.1.9). Catalysed by aspartate aminotransferase: BTR34_03635, BTR34_03935; histidinol-phosphate aminotransferase: BTR34_05515, BTR34_15665, BTR34_16935.
  L-Tyrosine <=> Tyramine. L-Tyrosine <=> Tyramine + CO2 (R00736, EC 4.1.1.28). Catalysed by aromatic-L-amino-acid/L-tryptophan decarboxylase: BTR34_05280.
  Coniferyl alcohol <=> Guaiacyl lignin (R02596, EC 1.11.1.21). Catalysed by catalase-peroxidase: BTR34_08305.
  4-Coumaryl alcohol <=> p-Hydroxyphenyl lignin (R04007, EC 1.11.1.21). Catalysed by catalase-peroxidase: BTR34_08305.
  all-trans-Neurosporene <=> beta-Zeacarotene (R04801, EC 5.5.1.19). Catalysed by lycopene beta-cyclase: BTR34_09530.
  Dimethylallyl diphosphate <=> tRNA containing 6-isopentenyladenosine. Dimethylallyl diphosphate + tRNA adenine <=> Diphosphate + tRNA containing 6-isopentenyladenosine (R01122, EC 2.5.1.75). Catalysed by tRNA dimethylallyltransferase: BTR34_18305.
  Menaquinone <=> Menaquinol. Menaquinone + H+ + NADH <=> Menaquinol + NAD+ (R02964, EC 1.6.5.2). Catalysed by NAD(P)H dehydrogenase (quinone): BTR34_12365.
  Menaquinol <=> 2,3-Epoxymenaquinone. 2,3-Epoxymenaquinone + Gla protein + H2O <=> Menaquinol + Gla protein precursor + CO2 + Oxygen (R09991, EC 4.1.1.90). Catalysed by vitamin K-dependent gamma-carboxylase: BTR34_10190.
  Phylloquinol <=> Phylloquinone. Phylloquinone + NADH + H+ <=> Phylloquinol + NAD+ (R03816, EC 1.6.5.2). Catalysed by NAD(P)H dehydrogenase (quinone): BTR34_12365.
  Phylloquinol <=> Vitamin K1 epoxide. Gla protein + Vitamin K1 epoxide + H2O <=> Gla protein precursor + Phylloquinol + CO2 + Oxygen (R05144, EC 4.1.1.90). Catalysed by vitamin K-dependent gamma-carboxylase: BTR34_10190.
  2-Oxoglutarate <=> Succinyl-CoA. 2-Oxoglutarate + CoA + NAD+ <=> Succinyl-CoA + CO2 + NADH + H+ (R08549, EC 1.2.1.105). Catalysed by 2-oxoglutarate dehydrogenase E1 component: BTR34_10825; dihydrolipoyl dehydrogenase: BTR34_02760, BTR34_15595; 2-oxoglutarate dehydrogenase E2 component (dihydrolipoamide succinyltransferase): BTR34_03110, BTR34_10830.
  L-Glutamate <=> 2-Oxoglutarate. 2 L-Glutamate + NADP+ <=> L-Glutamine + 2-Oxoglutarate + NADPH + H+ (R00114, EC 1.4.1.13). Catalysed by glutamate synthase (NADPH) large chain: BTR34_04720; glutamate synthase (NADPH) small chain: gltD (BTR34_04725).
  L-Glutamate <=> L-Glutamyl 5-phosphate. ATP + L-Glutamate <=> ADP + L-Glutamyl 5-phosphate (R00239, EC 2.7.2.11). Catalysed by glutamate 5-kinase: BTR34_05565, BTR34_06195.
  N-Acetyl-L-glutamate <=> N-Acetyl-L-glutamate 5-phosphate. ATP + N-Acetyl-L-glutamate <=> ADP + N-Acetyl-L-glutamate 5-phosphate (R02649, EC 2.7.2.8). Catalysed by acetylglutamate kinase: BTR34_06210.
  Links L-2,4-Diaminobutanoate and 1,3-Diaminopropane. L-2,4-Diaminobutanoate <=> 1,3-Diaminopropane + CO2 (R07650, EC 4.1.1.86). Catalysed by L-2,4-diaminobutyrate decarboxylase: BTR34_00510.
  Uroporphyrinogen I <=> Coproporphyrinogen I. Uroporphyrinogen I <=> Coproporphyrinogen I + 4 CO2 (R04972, EC 4.1.1.37). Catalysed by uroporphyrinogen decarboxylase: BTR34_09145.
  Protoporphyrin <=> Magnesium protoporphyrin. ATP + Protoporphyrin + Magnesium cation + H2O <=> ADP + Orthophosphate + Magnesium protoporphyrin + 2 H+ (R03877, EC 6.6.1.1). Catalysed by magnesium chelatase subunit I: BTR34_17075.
  Heme <=> Heme O. Heme + H2O + trans,trans-Farnesyl diphosphate <=> Heme O + Diphosphate (R07411, EC 2.5.1.141). Catalysed by heme o synthase: BTR34_11125.
  Heme O <=> Heme A. Heme O + H2O + 2 Acceptor <=> Heme A + 2 Reduced acceptor (R07412, EC 1.17.99.9). Catalysed by heme a synthase: BTR34_13430.
  3-Phospho-D-glycerate <=> 3-Phospho-D-glyceroyl phosphate. ATP + 3-Phospho-D-glycerate <=> ADP + 3-Phospho-D-glyceroyl phosphate (R01512, EC 2.7.2.3). Catalysed by phosphoglycerate kinase: BTR34_08390.
  3-Phospho-D-glycerate <=> 3-Phosphonooxypyruvate. 3-Phospho-D-glycerate + NAD+ <=> 3-Phosphonooxypyruvate + NADH + H+ (R01513, EC 1.1.1.95). Catalysed by D-3-phosphoglycerate dehydrogenase / 2-oxoglutarate reductase: BTR34_00175, BTR34_09950, BTR34_10145, BTR34_16750.
  L-Serine <=> Pyruvate. L-Serine <=> Pyruvate + Ammonia (R00220, EC 4.3.1.17, 4.3.1.19). Catalysed by L-serine dehydratase: BTR34_14955; threonine dehydratase: BTR34_15730, BTR34_16090.
  O-Phospho-L-serine <=> 3-Phosphonooxypyruvate. O-Phospho-L-serine + 2-Oxoglutarate <=> 3-Phosphonooxypyruvate + L-Glutamate (R04173, EC 2.6.1.52). Catalysed by phosphoserine aminotransferase: BTR34_16755.
  L-Serine <=> L-Cysteine. L-Serine + Hydrogen sulfide <=> L-Cysteine + H2O (R00891, EC 4.2.1.22). Catalysed by cystathionine beta-synthase: BTR34_15140, BTR34_17215.
  L-Serine <=> L-Cystathionine. L-Serine + L-Homocysteine <=> L-Cystathionine + H2O (R01290, EC 4.2.1.22). Catalysed by cystathionine beta-synthase: BTR34_15140, BTR34_17215.
  L-Cystathionine <=> L-Cysteine. L-Cystathionine + H2O <=> L-Cysteine + Ammonia + 2-Oxobutanoate (R01001, EC 4.4.1.1). Catalysed by cystathionine gamma-lyase: BTR34_07235; cystathionine gamma-lyase / homocysteine desulfhydrase: BTR34_16640.
  L-Homocysteine <=> L-Methionine. 5-Methyltetrahydrofolate + L-Homocysteine <=> Tetrahydrofolate + L-Methionine (R00946, EC 2.1.1.13). Catalysed by 5-methyltetrahydrofolate--homocysteine methyltransferase: BTR34_04390, BTR34_04395.
  2-(2'-Methylthio)ethylmalic acid <=> 3-(2'-Methylthio)ethylmalic acid (R08620, EC 4.2.1.170). Catalysed by 3-isopropylmalate/(R)-2-methylmalate dehydratase large subunit: BTR34_15775.
  2-Oxo-5-methylthiopentanoic acid <=> Homomethionine. 2-Oxo-5-methylthiopentanoic acid + L-Amino acid <=> Homomethionine + 2-Oxo acid (R08622, EC 2.6.1.-). Catalysed by branched-chain amino acid aminotransferase: BTR34_13120, BTR34_16115, BTR34_16495.
  D-Glycerate <=> 2-Phospho-D-glycerate. D-Glycerate + ATP <=> 2-Phospho-D-glycerate + ADP (R08572, EC 2.7.1.165). Catalysed by glycerate 2-kinase: BTR34_06620.
  2-Phospho-D-glycerate <=> Phosphoenolpyruvate. 2-Phospho-D-glycerate <=> Phosphoenolpyruvate + H2O (R00658, EC 4.2.1.11). Catalysed by enolase 1/2/3: BTR34_11820.
  2-Phospho-D-glycerate <=> 3-Phospho-D-glycerate (R01518, EC 5.4.2.12). Catalysed by 2,3-bisphosphoglycerate-independent phosphoglycerate mutase: BTR34_03845.
  Ammonia <=> L-Glutamine. L-Glutamine + H2O <=> L-Glutamate + Ammonia (R00256, EC 3.5.1.2, 6.3.5.5). Catalysed by glutaminase: BTR34_02490; carbamoyl-phosphate synthase large subunit: BTR34_00380; carbamoyl-phosphate synthase small subunit: BTR34_11815.
  L-Proline <=> (S)-1-Pyrroline-5-carboxylate. L-Proline + NAD+ <=> (S)-1-Pyrroline-5-carboxylate + NADH + H+ (R01248, EC 1.5.1.2). Catalysed by pyrroline-5-carboxylate reductase: BTR34_05560, BTR34_06180.
  L-Proline <=> (S)-1-Pyrroline-5-carboxylate. L-Proline + NADP+ <=> (S)-1-Pyrroline-5-carboxylate + NADPH + H+ (R01251, EC 1.5.1.2). Catalysed by pyrroline-5-carboxylate reductase: BTR34_05560, BTR34_06180.
  L-Proline <=> (S)-1-Pyrroline-5-carboxylate. L-Proline + Quinone <=> (S)-1-Pyrroline-5-carboxylate + Hydroquinone (R01253, EC 1.5.5.2). Catalysed by proline dehydrogenase: BTR34_16845.
  ATP + Glycerol <=> ADP + sn-Glycerol 3-phosphate (R00847, EC 2.7.1.30). Catalysed by glycerol kinase: BTR34_07345.
  CDP-diacylglycerol <=> Phosphatidylserine. CDP-diacylglycerol + L-Serine <=> CMP + Phosphatidylserine (R01800, EC 2.7.8.8). Catalysed by CDP-diacylglycerol---serine O-phosphatidyltransferase: BTR34_13755.
  Phosphatidylserine <=> Phosphatidylethanolamine. Phosphatidylserine <=> Phosphatidylethanolamine + CO2 (R02055, EC 4.1.1.65). Catalysed by phosphatidylserine decarboxylase: BTR34_03580.
  Phosphatidate <=> CDP-diacylglycerol. CTP + Phosphatidate <=> Diphosphate + CDP-diacylglycerol (R01799, EC 2.7.7.41). Catalysed by phosphatidate cytidylyltransferase: BTR34_03575.
  Phosphatidate <=> 1-Acyl-sn-glycerol 3-phosphate. Phosphatidate + CoA <=> 1-Acyl-sn-glycerol 3-phosphate + Acyl-CoA (R02241, EC 2.3.1.51). Catalysed by 1-acyl-sn-glycerol-3-phosphate acyltransferase: BTR34_08780, BTR34_09255, BTR34_13235.
  1,2-Diacyl-sn-glycerol <=> Phosphatidate. ATP + 1,2-Diacyl-sn-glycerol <=> ADP + Phosphatidate (R02240, EC 2.7.1.107). Catalysed by diacylglycerol kinase (ATP): BTR34_15555; diacylglycerol kinase (ATP): BTR34_08020.
  Phosphatidylcholine <=> (9Z,12Z,15Z)-Octadecatrienoic acid. Phosphatidylcholine + H2O <=> 1-Acyl-sn-glycero-3-phosphocholine + (9Z,12Z,15Z)-Octadecatrienoic acid (R07859, EC 3.1.1.4). Catalysed by phospholipase A1/A2: BTR34_12275.
  Phosphatidylcholine <=> (9Z,12Z,15Z)-Octadecatrienoic acid. Phosphatidylcholine + H2O <=> 2-Acyl-sn-glycero-3-phosphocholine + (9Z,12Z,15Z)-Octadecatrienoic acid (R07860, EC 3.1.1.32). Catalysed by phospholipase A1/A2: BTR34_12275.
  ADP <=> ATP. ATP + NDP <=> ADP + Nucleoside triphosphate (R00331, EC 2.7.4.6). Catalysed by nucleoside-diphosphate kinase: BTR34_14450.
  L-Ornithine <=> L-Glutamate 5-semialdehyde. L-Ornithine + 2-Oxoglutarate <=> L-Glutamate 5-semialdehyde + L-Glutamate (R00667, EC 2.6.1.13). Catalysed by ornithine--oxo-acid transaminase: BTR34_14205.
  L-Glutamate 5-semialdehyde <=> L-Glutamyl 5-phosphate. L-Glutamate 5-semialdehyde + Orthophosphate + NADP+ <=> L-Glutamyl 5-phosphate + NADPH + H+ (R03313, EC 1.2.1.41). Catalysed by glutamate-5-semialdehyde dehydrogenase: BTR34_05570, BTR34_06190.
  N-Acetyl-L-glutamate 5-semialdehyde <=> N-Acetyl-L-glutamate 5-phosphate. N-Acetyl-L-glutamate 5-semialdehyde + Orthophosphate + NADP+ <=> N-Acetyl-L-glutamate 5-phosphate + NADPH + H+ (R03443, EC 1.2.1.38). Catalysed by N-acetyl-gamma-glutamyl-phosphate reductase: BTR34_06175.
  sn-Glycerol 3-phosphate <=> Glycerone phosphate. sn-Glycerol 3-phosphate + NAD+ <=> Glycerone phosphate + NADH + H+ (R00842, EC 1.1.1.94). Catalysed by glycerol-3-phosphate dehydrogenase (NAD(P)+): BTR34_07330.
  sn-Glycerol 3-phosphate <=> Glycerone phosphate. sn-Glycerol 3-phosphate + NADP+ <=> Glycerone phosphate + NADPH + H+ (R00844, EC 1.1.1.94). Catalysed by glycerol-3-phosphate dehydrogenase (NAD(P)+): BTR34_07330.
  sn-Glycerol 3-phosphate <=> Glycerone phosphate. sn-Glycerol 3-phosphate + FAD <=> Glycerone phosphate + FADH2 (R00848, EC 1.1.5.3). Catalysed by glycerol-3-phosphate dehydrogenase: BTR34_07340.
  D-Ribulose 5-phosphate <=> D-Xylulose 5-phosphate (R01529, EC 5.1.3.1). Catalysed by ribulose-phosphate 3-epimerase: BTR34_04020.
  2-Polyprenyl-6-methoxy-1,4-benzoquinone <=> 2-Polyprenyl-3-methyl-6-methoxy-1,4-benzoquinone. 2-Polyprenyl-6-methoxy-1,4-benzoquinone + S-Adenosyl-L-methionine <=> 2-Polyprenyl-3-methyl-6-methoxy-1,4-benzoquinone + S-Adenosyl-L-homocysteine (R08774). Catalysed by demethylmenaquinone methyltransferase / 2-methoxy-6-polyprenyl-1,4-benzoquinol methylase: BTR34_03950.
  D-Fructose 6-phosphate <=> D-Fructose 1,6-bisphosphate. ATP + D-Fructose 6-phosphate <=> ADP + D-Fructose 1,6-bisphosphate (R00756, EC 2.7.1.11). Catalysed by 6-phosphofructokinase 1: BTR34_14670; ATP-dependent phosphofructokinase / diphosphate-dependent phosphofructokinase: BTR34_05445.
  D-Fructose 1,6-bisphosphate <=> Glycerone phosphate + D-Glyceraldehyde 3-phosphate (R01068, EC 4.1.2.13). Catalysed by fructose-bisphosphate aldolase, class II: BTR34_03970.
  D-Glyceraldehyde 3-phosphate <=> Glycerone phosphate (R01015, EC 5.3.1.1). Catalysed by triosephosphate isomerase (TIM): BTR34_12700.
  D-Glyceraldehyde 3-phosphate <=> 3-Phospho-D-glyceroyl phosphate. D-Glyceraldehyde 3-phosphate + Orthophosphate + NAD+ <=> 3-Phospho-D-glyceroyl phosphate + NADH + H+ (R01061, EC 1.2.1.12). Catalysed by glyceraldehyde 3-phosphate dehydrogenase (phosphorylating): BTR34_00045, BTR34_03670, BTR34_14675.
  D-Glyceraldehyde 3-phosphate + D-Fructose 6-phosphate <=> D-Erythrose 4-phosphate + D-Xylulose 5-phosphate. D-Fructose 6-phosphate + D-Glyceraldehyde 3-phosphate <=> D-Erythrose 4-phosphate + D-Xylulose 5-phosphate (R01067, EC 2.2.1.1). Catalysed by transketolase: BTR34_01205.
  D-Glyceraldehyde 3-phosphate + Sedoheptulose 7-phosphate <=> D-Xylulose 5-phosphate + D-Ribose 5-phosphate. Sedoheptulose 7-phosphate + D-Glyceraldehyde 3-phosphate <=> D-Ribose 5-phosphate + D-Xylulose 5-phosphate (R01641, EC 2.2.1.1). Catalysed by transketolase: BTR34_01205.
  D-Ribose 5-phosphate <=> 5-Phospho-alpha-D-ribose 1-diphosphate. ATP + D-Ribose 5-phosphate <=> AMP + 5-Phospho-alpha-D-ribose 1-diphosphate (R01049, EC 2.7.6.1). Catalysed by ribose-phosphate pyrophosphokinase: BTR34_10220.
  D-Ribose 5-phosphate <=> D-Ribulose 5-phosphate (R01056, EC 5.3.1.6). Catalysed by ribose 5-phosphate isomerase A: BTR34_01220; ribose 5-phosphate isomerase B: BTR34_08245.
  D-Glyceraldehyde 3-phosphate + Sedoheptulose 7-phosphate <=> D-Erythrose 4-phosphate + D-Fructose 6-phosphate. Sedoheptulose 7-phosphate + D-Glyceraldehyde 3-phosphate <=> D-Erythrose 4-phosphate + D-Fructose 6-phosphate (R08575, EC 2.2.1.2). Catalysed by transaldolase: BTR34_01200.
  D-Fructose 6-phosphate <=> D-Fructose 1,6-bisphosphate. D-Fructose 1,6-bisphosphate + H2O <=> D-Fructose 6-phosphate + Orthophosphate (R00762, EC 3.1.3.11). Catalysed by fructose-1,6-bisphosphatase I: BTR34_10095.
  D-Fructose 6-phosphate <=> D-Fructose 1,6-bisphosphate. Diphosphate + D-Fructose 6-phosphate <=> Orthophosphate + D-Fructose 1,6-bisphosphate (R00764, EC 2.7.1.90). Catalysed by ATP-dependent phosphofructokinase / diphosphate-dependent phosphofructokinase: BTR34_05445.
  2-Oxoadipate <=> Glutaryl-CoA. 2-Oxoadipate + CoA + NAD+ <=> Glutaryl-CoA + CO2 + NADH + H+ (R01933, EC 1.2.1.-). Catalysed by dihydrolipoyl dehydrogenase: BTR34_02760, BTR34_15595; 2-oxoglutarate dehydrogenase E2 component (dihydrolipoamide succinyltransferase): BTR34_03110, BTR34_10830.
  Glutaryl-CoA <=> Crotonoyl-CoA. Glutaryl-CoA + Electron-transferring flavoprotein <=> Crotonoyl-CoA + Reduced electron-transferring flavoprotein + CO2 (R02488, EC 1.3.8.6). Catalysed by glutaryl-CoA dehydrogenase: BTR34_10475.
  Indole <=> L-Tryptophan. L-Serine + Indole <=> L-Tryptophan + H2O (R00674, EC 4.2.1.20). Catalysed by tryptophan synthase alpha chain: BTR34_03455; tryptophan synthase beta chain: BTR34_03450.
  L-Arginine <=> Urea + L-Ornithine. L-Arginine + H2O <=> L-Ornithine + Urea (R00551, EC 3.5.3.1). Catalysed by arginase: BTR34_06155.
  L-Arginine <=> Agmatine. L-Arginine <=> Agmatine + CO2 (R00566, EC 4.1.1.19). Catalysed by arginine decarboxylase: BTR34_09825.
  Agmatine <=> Putrescine. Agmatine + H2O <=> Putrescine + Urea (R01157, EC 3.5.3.11). Catalysed by agmatinase: BTR34_09830.
  Propanoyl-CoA <=> (S)-Methylmalonyl-CoA. ATP + Propanoyl-CoA + HCO3- <=> ADP + Orthophosphate + (S)-Methylmalonyl-CoA (R01859, EC 6.4.1.3). Catalysed by propionyl-CoA carboxylase beta subunit: BTR34_09695.
  Prephenate <=> 3-(4-Hydroxyphenyl)pyruvate. Prephenate + NAD+ <=> 3-(4-Hydroxyphenyl)pyruvate + CO2 + NADH + H+ (R01728, EC 1.3.1.12). Catalysed by prephenate dehydrogenase: BTR34_04355.
  Isocitrate <=> Oxalosuccinate. Isocitrate + NADP+ <=> Oxalosuccinate + NADPH + H+ (R01899, EC 1.1.1.42). Catalysed by isocitrate dehydrogenase: BTR34_00070.
  Oxalosuccinate <=> 2-Oxoglutarate. Oxalosuccinate <=> 2-Oxoglutarate + CO2 (R00268, EC 1.1.1.42). Catalysed by isocitrate dehydrogenase: BTR34_00070.
  (S)-Malate <=> Fumarate. (S)-Malate <=> Fumarate + H2O (R01082, EC 4.2.1.2). Catalysed by fumarate hydratase, class II: BTR34_15090.
  D-Glucose 1-phosphate <=> alpha-D-Glucose 6-phosphate (R00959, EC 5.4.2.2). Catalysed by phosphoglucomutase: BTR34_00435.
  alpha-D-Glucose 6-phosphate <=> beta-D-Glucose 6-phosphate (R02739, EC 5.3.1.9). Catalysed by glucose-6-phosphate isomerase: BTR34_07160.
  beta-D-Glucose 6-phosphate <=> D-Glucono-1,5-lactone 6-phosphate. beta-D-Glucose 6-phosphate + NADP+ <=> D-Glucono-1,5-lactone 6-phosphate + NADPH + H+ (R02736, EC 1.1.1.363, 1.1.1.49). Catalysed by glucose-6-phosphate 1-dehydrogenase: BTR34_00345.
  D-Glucono-1,5-lactone 6-phosphate <=> 6-Phospho-D-gluconate. D-Glucono-1,5-lactone 6-phosphate + H2O <=> 6-Phospho-D-gluconate (R02035, EC 3.1.1.31). Catalysed by 6-phosphogluconolactonase: BTR34_00340; 6-phosphogluconolactonase: BTR34_07295.
  6-Phospho-D-gluconate <=> D-Ribulose 5-phosphate. 6-Phospho-D-gluconate + NADP+ <=> D-Ribulose 5-phosphate + CO2 + NADPH + H+ (R01528, EC 1.1.1.44). Catalysed by 6-phosphogluconate dehydrogenase: BTR34_00350.
  6-Phospho-D-gluconate <=> D-Ribulose 5-phosphate. 6-Phospho-D-gluconate + NAD+ <=> D-Ribulose 5-phosphate + CO2 + NADH + H+ (R10221, EC 1.1.1.343). Catalysed by 6-phosphogluconate dehydrogenase: BTR34_00350.
  beta-D-Glucose 6-phosphate <=> D-Glucono-1,5-lactone 6-phosphate. beta-D-Glucose 6-phosphate + NAD+ <=> D-Glucono-1,5-lactone 6-phosphate + NADH + H+ (R10907, EC 1.1.1.363). Catalysed by glucose-6-phosphate 1-dehydrogenase: BTR34_00345.
  alpha-D-Glucose 6-phosphate <=> beta-D-Fructose 6-phosphate (R02740, EC 5.3.1.9). Catalysed by glucose-6-phosphate isomerase: BTR34_07160.
  alpha-D-Glucose 6-phosphate <=> D-Fructose 6-phosphate (R13199, EC 5.3.1.9). Catalysed by glucose-6-phosphate isomerase: BTR34_07160.
  D-Glucose 1-phosphate <=> D-Glucose 6-phosphate (R08639, EC 5.4.2.2). Catalysed by phosphoglucomutase: BTR34_00435.
  D-Glucono-1,5-lactone <=> D-Gluconic acid. D-Glucono-1,5-lactone + H2O <=> D-Gluconic acid (R01519, EC 3.1.1.17). Catalysed by gluconolactonase: BTR34_13510.
  D-Gluconic acid <=> 6-Phospho-D-gluconate. ATP + D-Gluconic acid <=> ADP + 6-Phospho-D-gluconate (R01737, EC 2.7.1.12). Catalysed by gluconokinase: BTR34_18310.
  D-Glucose <=> D-Glucono-1,5-lactone. D-Glucose + Ubiquinone <=> D-Glucono-1,5-lactone + Ubiquinol (R06620, EC 1.1.5.2). Catalysed by quinoprotein glucose dehydrogenase: BTR34_02915, BTR34_08215.
  D-Glucose 6-phosphate <=> D-Fructose 6-phosphate (R00771, EC 5.3.1.9). Catalysed by glucose-6-phosphate isomerase: BTR34_07160.
  myo-Inositol <=> 2,4,6/3,5-Pentahydroxycyclohexanone. myo-Inositol + NAD+ <=> 2,4,6/3,5-Pentahydroxycyclohexanone + NADH + H+ (R01183, EC 1.1.1.18). Catalysed by myo-inositol 2-dehydrogenase / D-chiro-inositol 1-dehydrogenase: BTR34_12385.
  Starch <=> D-Glucose 1-phosphate. Starch + Orthophosphate <=> Amylose + D-Glucose 1-phosphate (R02111, EC 2.4.1.1). Catalysed by pullulanase: BTR34_03995.
  Starch <=> Maltose + Dextrin. Starch <=> Dextrin + Maltose (R02112, EC 3.2.1.1). Catalysed by alpha-amylase: BTR34_00220.
  Maltodextrin <=> Maltose. Maltodextrin + H2O <=> Maltose (R11262, EC 3.2.1.1). Catalysed by alpha-amylase: BTR34_00220.
  alpha,alpha-Trehalose <=> D-Glucose. alpha,alpha-Trehalose + H2O <=> 2 D-Glucose (R00010, EC 3.2.1.28). Catalysed by alpha,alpha-trehalase: BTR34_00515.
  Succinate <=> Succinyl-CoA. ATP + Succinate + CoA <=> ADP + Orthophosphate + Succinyl-CoA (R00405, EC 6.2.1.5). Catalysed by succinyl-CoA synthetase alpha subunit: BTR34_16905; succinyl-CoA synthetase beta subunit: BTR34_13350.
  Succinate <=> Fumarate. Quinone + Succinate <=> Hydroquinone + Fumarate (R02164, EC 1.3.5.1). Catalysed by succinate dehydrogenase flavoprotein subunit: sdhA (BTR34_08875); succinate dehydrogenase iron-sulfur subunit: BTR34_08870; succinate dehydrogenase cytochrome b subunit: BTR34_08880.
  L-Threonine <=> Glycine. L-Threonine <=> Glycine + Acetaldehyde (R00751, EC 4.1.2.48). Catalysed by threonine aldolase: BTR34_15120.
  L-Threonine <=> 2-Oxobutanoate. L-Threonine <=> 2-Oxobutanoate + Ammonia (R00996, EC 4.3.1.19). Catalysed by threonine dehydratase: BTR34_15730, BTR34_16090.
  Links Echinenone and 3'-Hydroxyechinenone. Echinenone + 2 Reduced ferredoxin + H+ + Oxygen <=> 3'-Hydroxyechinenone + 2 Oxidized ferredoxin + H2O (R07561, EC 1.14.15.24). Catalysed by beta-carotene 3-hydroxylase: BTR34_13870.
  Links 3'-Hydroxyechinenone and Adonixanthin. 3'-Hydroxyechinenone + 2 Reduced ferredoxin + H+ + Oxygen <=> Adonixanthin + 2 Oxidized ferredoxin + H2O (R07569, EC 1.14.15.24). Catalysed by beta-carotene 3-hydroxylase: BTR34_13870.
  Echinenone <=> 3-Hydroxyechinenone. Echinenone + 2 Reduced ferredoxin + H+ + Oxygen <=> 3-Hydroxyechinenone + 2 Oxidized ferredoxin + H2O (R07562, EC 1.14.15.24). Catalysed by beta-carotene 3-hydroxylase: BTR34_13870.
  3-Hydroxyechinenone <=> Adonixanthin. 3-Hydroxyechinenone + 2 Reduced ferredoxin + H+ + Oxygen <=> Adonixanthin + 2 Oxidized ferredoxin + H2O (R07570, EC 1.14.15.24). Catalysed by beta-carotene 3-hydroxylase: BTR34_13870.
  Penicillin <=> 6-Aminopenicillanate. Penicillin + H2O <=> Carboxylate + 6-Aminopenicillanate (R02170, EC 3.5.1.11). Catalysed by penicillin G amidase: BTR34_14400, BTR34_15620.
  Penicillin <=> Penicilloic acid. Penicillin + H2O <=> Penicilloic acid (R06363, EC 3.5.2.6). Catalysed by beta-lactamase class A: BTR34_12415.
  Fe-coproporphyrin III <=> Coproporphyrin III. Fe-coproporphyrin III + 2 H+ <=> Coproporphyrin III + Fe2+ (R11329, EC 4.99.1.9). Catalysed by protoporphyrin/coproporphyrin ferrochelatase: BTR34_09175.
  Aminofructose 6-phosphate <=> Iminoerythrose 4-phosphate. Aminofructose 6-phosphate + D-Ribose 5-phosphate <=> Iminoerythrose 4-phosphate + Sedoheptulose 7-phosphate (R06590, EC 2.2.1.1). Catalysed by transketolase: BTR34_01205.
  AMP <=> ADP. ATP + AMP <=> 2 ADP (R00127, EC 2.7.4.3). Catalysed by adenylate kinase: BTR34_11470.
  IMP <=> 1-(5'-Phosphoribosyl)-5-formamido-4-imidazolecarboxamide. IMP + H2O <=> 1-(5'-Phosphoribosyl)-5-formamido-4-imidazolecarboxamide (R01127, EC 3.5.4.10). Catalysed by phosphoribosylaminoimidazolecarboxamide formyltransferase / IMP cyclohydrolase: BTR34_05860.
  IMP <=> Xanthosine 5'-phosphate. IMP + NAD+ + H2O <=> Xanthosine 5'-phosphate + NADH + H+ (R01130, EC 1.1.1.205). Catalysed by IMP dehydrogenase: BTR34_13320.
  Xanthosine 5'-phosphate <=> Xanthosine. Xanthosine 5'-phosphate + H2O <=> Xanthosine + Orthophosphate (R02719, EC 3.1.3.5). Catalysed by 5'-nucleotidase: BTR34_18385; 5'/3'-nucleotidase: BTR34_05910.
  Xanthosine <=> Xanthine. Xanthosine + Orthophosphate <=> Xanthine + alpha-D-Ribose 1-phosphate (R02297, EC 2.4.2.1). Catalysed by purine-nucleoside phosphorylase: BTR34_06020.
  L-Asparagine <=> L-Aspartate. L-Asparagine + H2O <=> L-Aspartate + Ammonia (R00485, EC 3.5.1.1). Catalysed by L-asparaginase: BTR34_01855, BTR34_10845.
  Sulfate <=> Adenylyl sulfate. ATP + Sulfate <=> Diphosphate + Adenylyl sulfate (R00529, EC 2.7.7.4). Catalysed by sulfate adenylyltransferase subunit 1: BTR34_04415; sulfate adenylyltransferase subunit 2: BTR34_04420.
  L-Asparagine <=> L-Aspartate. ATP + L-Aspartate + L-Glutamine + H2O <=> AMP + Diphosphate + L-Asparagine + L-Glutamate (R00578, EC 6.3.5.4). Catalysed by asparagine synthase (glutamine-hydrolysing): asnB (BTR34_12510).
  N-Acetylornithine <=> L-Ornithine. N-Acetylornithine + H2O <=> Acetate + L-Ornithine (R00669, EC 3.5.1.16). Catalysed by acetylornithine deacetylase: BTR34_06215, BTR34_17695.
  5-Phosphoribosylamine <=> 5-Phospho-alpha-D-ribose 1-diphosphate. 5-Phosphoribosylamine + Diphosphate + L-Glutamate <=> L-Glutamine + 5-Phospho-alpha-D-ribose 1-diphosphate + H2O (R01072, EC 2.4.2.14). Catalysed by amidophosphoribosyltransferase: BTR34_07620.
  L-Leucine <=> 4-Methyl-2-oxopentanoate. L-Leucine + 2-Oxoglutarate <=> 4-Methyl-2-oxopentanoate + L-Glutamate (R01090, EC 2.6.1.42). Catalysed by branched-chain amino acid aminotransferase: BTR34_13120, BTR34_16115, BTR34_16495.
  Butanoyl-CoA <=> Crotonoyl-CoA. Butanoyl-CoA + FAD <=> FADH2 + Crotonoyl-CoA (R01175, EC 1.3.3.6). Catalysed by acyl-CoA oxidase: BTR34_11075.
  alpha-D-Glucose <=> beta-D-Glucose (R01602, EC 5.1.3.3). Catalysed by aldose 1-epimerase: BTR34_12750, BTR34_13570.
  beta-D-Glucose <=> beta-D-Glucose 6-phosphate. Polyphosphate + beta-D-Glucose <=> Polyphosphate + beta-D-Glucose 6-phosphate (R02187, EC 2.7.1.63). Catalysed by polyphosphate glucokinase: BTR34_12325.
  alpha-D-Glucose <=> alpha-D-Glucose 6-phosphate. Polyphosphate + alpha-D-Glucose <=> Polyphosphate + alpha-D-Glucose 6-phosphate (R02189, EC 2.7.1.63). Catalysed by polyphosphate glucokinase: BTR34_12325.
  N-Acetylornithine <=> N-Acetyl-L-glutamate 5-semialdehyde. N-Acetylornithine + 2-Oxoglutarate <=> N-Acetyl-L-glutamate 5-semialdehyde + L-Glutamate (R02283, EC 2.6.1.11). Catalysed by acetylornithine/N-succinyldiaminopimelate aminotransferase: BTR34_06185, BTR34_14300.
  (S)-3-Hydroxybutanoyl-CoA <=> Crotonoyl-CoA. (S)-3-Hydroxybutanoyl-CoA <=> Crotonoyl-CoA + H2O (R03026, EC 4.2.1.150). Catalysed by short-chain-enoyl-CoA hydratase: BTR34_09220.
  5-Phosphoribosylamine <=> 5'-Phosphoribosylglycinamide. ATP + 5-Phosphoribosylamine + Glycine <=> ADP + Orthophosphate + 5'-Phosphoribosylglycinamide (R04144, EC 6.3.4.13). Catalysed by phosphoribosylamine---glycine ligase: BTR34_08550.
  5'-Phosphoribosylglycinamide <=> 5'-Phosphoribosyl-N-formylglycinamide. 10-Formyltetrahydrofolate + 5'-Phosphoribosylglycinamide <=> Tetrahydrofolate + 5'-Phosphoribosyl-N-formylglycinamide (R04325, EC 2.1.2.2). Catalysed by phosphoribosylglycinamide formyltransferase 1: BTR34_07605.
  5'-Phosphoribosyl-N-formylglycinamide <=> 2-(Formamido)-N1-(5'-phosphoribosyl)acetamidine. ATP + 5'-Phosphoribosyl-N-formylglycinamide + L-Glutamine + H2O <=> ADP + Orthophosphate + 2-(Formamido)-N1-(5'-phosphoribosyl)acetamidine + L-Glutamate (R04463, EC 6.3.5.3). Catalysed by phosphoribosylformylglycinamidine synthase: BTR34_00480.
  2-(Formamido)-N1-(5'-phosphoribosyl)acetamidine <=> Aminoimidazole ribotide. ATP + 2-(Formamido)-N1-(5'-phosphoribosyl)acetamidine <=> ADP + Orthophosphate + Aminoimidazole ribotide (R04208, EC 6.3.3.1). Catalysed by phosphoribosylformylglycinamidine cyclo-ligase: BTR34_13020.
  Aminoimidazole ribotide <=> 5-Carboxyamino-1-(5-phospho-D-ribosyl)imidazole. ATP + Aminoimidazole ribotide + HCO3- <=> ADP + Orthophosphate + 5-Carboxyamino-1-(5-phospho-D-ribosyl)imidazole (R07404, EC 6.3.4.18). Catalysed by 5-(carboxyamino)imidazole ribonucleotide synthase: BTR34_11465.
  5-Carboxyamino-1-(5-phospho-D-ribosyl)imidazole <=> 1-(5-Phospho-D-ribosyl)-5-amino-4-imidazolecarboxylate (R07405, EC 5.4.99.18). Catalysed by 5-(carboxyamino)imidazole ribonucleotide mutase: BTR34_11460.
  1-(5-Phospho-D-ribosyl)-5-amino-4-imidazolecarboxylate <=> 1-(5'-Phosphoribosyl)-5-amino-4-(N-succinocarboxamide)-imidazole. ATP + 1-(5-Phospho-D-ribosyl)-5-amino-4-imidazolecarboxylate + L-Aspartate <=> ADP + Orthophosphate + 1-(5'-Phosphoribosyl)-5-amino-4-(N-succinocarboxamide)-imidazole (R04591, EC 6.3.2.6). Catalysed by phosphoribosylaminoimidazole-succinocarboxamide synthase: BTR34_14940.
  1-(5'-Phosphoribosyl)-5-amino-4-(N-succinocarboxamide)-imidazole <=> 1-(5'-Phosphoribosyl)-5-amino-4-imidazolecarboxamide. 1-(5'-Phosphoribosyl)-5-amino-4-(N-succinocarboxamide)-imidazole <=> Fumarate + 1-(5'-Phosphoribosyl)-5-amino-4-imidazolecarboxamide (R04559, EC 4.3.2.2). Catalysed by adenylosuccinate lyase: BTR34_00255.
  1-(5'-Phosphoribosyl)-5-amino-4-imidazolecarboxamide <=> 1-(5'-Phosphoribosyl)-5-formamido-4-imidazolecarboxamide. 10-Formyltetrahydrofolate + 1-(5'-Phosphoribosyl)-5-amino-4-imidazolecarboxamide <=> Tetrahydrofolate + 1-(5'-Phosphoribosyl)-5-formamido-4-imidazolecarboxamide (R04560, EC 2.1.2.3). Catalysed by phosphoribosylaminoimidazolecarboxamide formyltransferase / IMP cyclohydrolase: BTR34_05860.
  2-Octaprenyl-6-methoxy-1,4-benzoquinone <=> 2-Octaprenyl-3-methyl-6-methoxy-1,4-benzoquinone. 2-Octaprenyl-6-methoxy-1,4-benzoquinone + S-Adenosyl-L-methionine <=> 2-Octaprenyl-3-methyl-6-methoxy-1,4-benzoquinone + S-Adenosyl-L-homocysteine (R04990). Catalysed by demethylmenaquinone methyltransferase / 2-methoxy-6-polyprenyl-1,4-benzoquinol methylase: BTR34_03950.
  D-Fructose <=> D-Fructose 6-phosphate. ATP + D-Fructose <=> ADP + D-Fructose 6-phosphate (R00760, EC 2.7.1.4). Catalysed by fructokinase: BTR34_07420, BTR34_10730.
  Sucrose <=> D-Fructose. Sucrose + H2O <=> D-Fructose + D-Glucose (R00801, EC 3.2.1.20). Catalysed by alpha-glucosidase: BTR34_02740.
  UDP-glucose <=> alpha,alpha'-Trehalose 6-phosphate. UDP-glucose + alpha-D-Glucose 6-phosphate <=> UDP + alpha,alpha'-Trehalose 6-phosphate (R02737, EC 2.4.1.15). Catalysed by trehalose 6-phosphate synthase/phosphatase: BTR34_00520.
  alpha,alpha'-Trehalose 6-phosphate <=> alpha,alpha-Trehalose. alpha,alpha'-Trehalose 6-phosphate + H2O <=> alpha,alpha-Trehalose + Orthophosphate (R02778, EC 3.1.3.12). Catalysed by trehalose 6-phosphate synthase/phosphatase: BTR34_00520.
  (S)-3-Methyl-2-oxopentanoic acid + Enzyme N6-(lipoyl)lysine <=> [Dihydrolipoyllysine-residue (2-methylpropanoyl)transferase] S-(2-methylbutanoyl)dihydrolipoyllysine + CO2 (R04225, EC 1.2.4.4). Catalysed by 2-oxoisovalerate dehydrogenase E1 component: BTR34_17915.
  Prephytoene diphosphate <=> all-trans-Phytoene + Diphosphate (R07270, EC 2.5.1.32). Catalysed by 15-cis-phytoene synthase: BTR34_13875.
  Enzyme N6-(dihydrolipoyl)lysine + NAD+ <=> Enzyme N6-(lipoyl)lysine + NADH + H+ (R07618, EC 1.8.1.4). Catalysed by dihydrolipoyl dehydrogenase: BTR34_02760, BTR34_15595.

## Other genes on the map
  BTR34_06310: RNA-binding protein [K21162]
  BTR34_06315: hypothetical protein [K21162]
  BTR34_09495: hypothetical protein [K21162]
  BTR34_09505: RNA-binding protein [K21162]
  BTR34_10430: hypothetical protein [K21162]
  BTR34_14625: hypothetical protein [K21162]

## Modules complete in this genome
  Lysine biosynthesis, DAP aminotransferase pathway, aspartate => lysine (M00527)
  Valine/isoleucine biosynthesis, pyruvate => valine / 2-oxobutanoate => isoleucine (M00019)
  Tryptophan biosynthesis, chorismate => tryptophan (M00023)
  C10-C20 isoprenoid biosynthesis, bacteria (M00364)
  Histidine biosynthesis, PRPP => histidine (M00026)
  Threonine biosynthesis, aspartate => homoserine => threonine (M00018)
  Heme biosynthesis, plants and bacteria, glutamate => heme (M00121)
  Lycopene biosynthesis, geranylgeranyl-PP => lycopene (M00097)
  Leucine biosynthesis, 2-oxoisovalerate => 2-oxoisocaproate (M00432)
  dTDP-L-Rha biosynthesis, Glc-1P => dTDP-L-Rha (M00793)
  Zeaxanthin biosynthesis, lycopene => beta-carotene => zeaxanthin (M01045)
